Empty model structure (qLSLab/integrate): Lysine metabolism
Organism: an organism or community that the file does not name
9 reactions and 10 genes.
The model file names no subsystems; reactions are grouped by the subsystem or pathway that their identifiers have in BiGG, VMH, KEGG or MetaCyc, so a group may be only a fragment of its pathway.

- AKGc + O2c + tmlysc → 3htmelysc + CO2c + succinatec in the cytosol. Trimethyllysine dioxygenase (EC 1.14.11.8), encoded by G_ENSG00000185973.
- 3htmelysc + Hc → 4tmeabutc + glycinec in the cytosol. Glycine hydroxymethyltransferase (EC 4.1.2.-), encoded by G_ENSG00000176974.
- 4tmeabutc + H2Oc + NADc → 4tmeabutnc + 2 Hc + NADHc in the cytosol. 4-trimethylaminobutyraldehyde dehydrogenase (EC 1.2.1.47), encoded by G_ENSG00000143149.
- 4tmeabutnc + AKGc + O2c → CO2c + carnitinec + succinatec in the cytosol. 4-Trimethylammoniobutanoate,2-oxoglutarate:oxygen oxidoreductase (3-hydroxylating) (EC 1.14.11.1), encoded by G_ENSG00000129151.
- AKGm + Hm + lysinem + NADPHm → H2Om + NADPm + saccharopinatem in the mitochondrium. Saccharopine dehydrogenase (NADP, L-lysine forming), mitochondrial (EC 1.5.1.8), encoded by G_ENSG00000008311.
- H2Om + NADm + saccharopinatem ⇌ allysinem + glutamatem + Hm + NADHm in the mitochondrium. SACCRPOX (EC 1.5.1.9), encoded by G_ENSG00000008311.
- allysinem + H2Om + NADm → 2aminoadipatem + 2 Hm + NADHm in the mitochondrium. L-aminoadipate-semialdehyde dehydrogenase (NADH), mitochondrial (EC 1.2.1.31), no gene assigned.
- 2aminoadipatem + AKGm ⇌ 2oxoadipatem + glutamatem in the mitochondrium. AADPTA (EC 2.6.1.39), encoded by G_ENSG00000109576.
- 2oxoadipatem + CoAm + NADm → CO2m + glutarylCoAm + NADHm in the mitochondrium. OXOADPOR (EC 1.2.1.52, 1.2.4.2, 1.8.1.4), encoded by G_ENSG00000091140 and G_ENSG00000105953 and G_ENSG00000110435 and G_ENSG00000119689.